One subsystem of KBase model GCF_000012245.1, a genome-scale metabolic model of Pseudomonas syringae pv. syringae B728a: 12 reactions and 12 genes.
The model file names no subsystems; reactions are grouped by the subsystem or pathway that their identifiers have in BiGG, VMH, KEGG or MetaCyc, so a group may be only a fragment of its pathway.

1. ATP:pantothenate 4'-phosphotransferase, EC 2.7.1.33
   ATP + PAN <-> ADP + H+ + 4-phosphopantothenate  (cytosol)
   Genes: Psyr_4563
   KEGG R03018

2. (R)-4'-Phosphopantothenate:L-cysteine ligase, EC 6.3.2.5
   CTP + L-Cysteine + 4-phosphopantothenate -> PPi + CMP + 2 H+ + (R)-4'-Phosphopantothenoyl-L-cysteine  (cytosol)
   Genes: Psyr_0221
   KEGG R04231

3. N-[(R)-4'-Phosphopantothenoyl]-L-cysteine carboxy-lyase, EC 4.1.1.36
   H+ + (R)-4'-Phosphopantothenoyl-L-cysteine -> CO2 + Phosphopantetheine  (cytosol)
   Genes: Psyr_0221
   KEGG R03269

4. ATP:pantetheine-4'-phosphate adenylyltransferase, EC 2.7.7.3
   ATP + Phosphopantetheine <-> PPi + Dephospho-CoA  (cytosol)
   Genes: Psyr_4758
   KEGG R03035

5. ATP:dephospho-CoA 3'-phosphotransferase, EC 2.7.1.24
   ATP + Dephospho-CoA -> ADP + CoA + H+  (cytosol)
   Genes: Psyr_2561 and Psyr_0795
   KEGG R00130

6. (R)-4'-Phosphopantothenate:L-cysteine ligase, EC 6.3.2.5, 6.3.2.51
   ATP + L-Cysteine + 4-phosphopantothenate -> PPi + AMP + 2 H+ + (R)-4'-Phosphopantothenoyl-L-cysteine  (cytosol)
   Genes: Psyr_0221
   KEGG R04230

7. (R)-Pantoate:NADP+ 2-oxidoreductase, EC 1.1.1.169
   NADP + Pantoate <-> NADPH + H+ + 2-Dehydropantoate  (cytosol)
   Genes: Psyr_0848 or (Psyr_4088 and Psyr_2074)
   KEGG R02472

8. 5,10-Methylenetetrahydrofolate:3-methyl-2-oxobutanoate hydroxymethyltransferase, EC 2.1.2.11
   H2O + 3-Methyl-2-oxobutanoate + 5-10-Methylenetetrahydrofolate <-> Tetrahydrofolate + 2-Dehydropantoate  (cytosol)
   Genes: Psyr_0828
   KEGG R01226

9. 2,3-Dihydroxy-3-methylbutanoate:NADP+ oxidoreductase (isomerizing), EC 1.1.1.86
   NADPH + H+ + ALCTT <-> NADP + 2,3-Dihydroxy-isovalerate  (cytosol)
   Genes: Psyr_0848
   KEGG R03051

10. 2,3-Dihydroxy-3-methylbutanoate hydro-lyase, EC 4.2.1.9
   2,3-Dihydroxy-isovalerate -> H2O + 3-Methyl-2-oxobutanoate  (cytosol)
   Genes: Psyr_0469
   KEGG R01209

11. [Acyl-carrier-protein] 4'-pantetheine-phosphohydrolase, EC 3.1.4.14
   H2O + ACP -> 2 H+ + Phosphopantetheine + apo-ACP  (cytosol)
   Genes: Psyr_4050
   KEGG R01623

12. CoA:apo-[acyl-carrier-protein] pantetheinephosphotransferase, EC 2.7.8.-, 2.7.8.7
   CoA + apo-ACP <-> Adenosine 3-5-bisphosphate + ACP  (cytosol)
   Genes: Psyr_3713
   KEGG R01625

Genes: Psyr_0221, Psyr_0469, Psyr_2561, Psyr_0795, Psyr_4758, Psyr_4050, Psyr_3713, Psyr_4563, Psyr_0848, Psyr_4088, Psyr_2074, Psyr_0828

Subsystem: Pantothenate and CoA biosynthesis